Metabolic pathways - Desulfomarina profundi (part 5 of 6)
KEGG pathway dbk01100
Organism: Desulfomarina profundi (Prokaryotes > Bacteria > Thermodesulfobacteriota > Desulfomarina)
Derived from the reference map by orthology, which does not show that the pathway is active here.
Only part of this genome's gene assignments is listed here.

Further reactions:
  5-Carboxymethyl-2-hydroxymuconate <=> 5-Carboxy-2-oxohept-3-enedioate (R04379, EC 5.3.3.10). Catalysed by 5-carboxymethyl-2-hydroxymuconate isomerase: hpcD (DGMP_27490).
  Trimethylamine <=> 2-(Methylthio)ethanesulfonate. Trimethylamine + Coenzyme M <=> 2-(Methylthio)ethanesulfonate + Dimethylamine (R09124, EC 2.1.1.250). Catalysed by trimethylamine---corrinoid protein Co-methyltransferase: mttB_2 (DGMP_24760).
  GTP <=> (8S)-3',8-Cyclo-7,8-dihydroguanosine 5'-triphosphate. GTP + S-Adenosyl-L-methionine + Reduced acceptor <=> (8S)-3',8-Cyclo-7,8-dihydroguanosine 5'-triphosphate + 5'-Deoxyadenosine + L-Methionine + Acceptor (R09394, EC 4.1.99.22). Catalysed by GTP 3',8-cyclase: moaA (DGMP_14480).
  (8S)-3',8-Cyclo-7,8-dihydroguanosine 5'-triphosphate <=> Precursor Z. (8S)-3',8-Cyclo-7,8-dihydroguanosine 5'-triphosphate + H2O <=> Precursor Z + Diphosphate (R11372, EC 4.6.1.17). Catalysed by cyclic pyranopterin monophosphate synthase: DGMP_16720.
  Adenylated molybdopterin <=> Molybdoenzyme molybdenum cofactor. Adenylated molybdopterin + Molybdate <=> Molybdoenzyme molybdenum cofactor + AMP + H2O (R09735, EC 2.10.1.1). Catalysed by molybdopterin molybdotransferase: moeA1 (DGMP_01370), DGMP_09810, DGMP_09820.
  L-Serine <=> Pyruvate. L-Serine <=> Pyruvate + Ammonia (R00220, EC 4.3.1.19). Catalysed by threonine dehydratase: DGMP_27430, ilvA-2.
  8-Amino-7-(carboxyamino)nonanoate <=> Dethiobiotin. 8-Amino-7-(carboxyamino)nonanoate + ATP <=> Dethiobiotin + ADP + Orthophosphate (R12934, EC 6.3.3.3). Catalysed by dethiobiotin synthetase: bioD.
  Decaprenol phosphate + UDP-N-acetyl-D-glucosamine <=> GlcNAc-pyrophosphoryldecaprenol. UDP-N-acetyl-D-glucosamine + Decaprenol phosphate <=> UMP + GlcNAc-pyrophosphoryldecaprenol (R12075, EC 2.7.8.35). Catalysed by UDP-GlcNAc:undecaprenyl-phosphate/decaprenyl-phosphate GlcNAc-1-phosphate transferase: DGMP_08190.
  Adenylyl sulfate <=> 3'-Phosphoadenylyl sulfate. ATP + Adenylyl sulfate <=> ADP + 3'-Phosphoadenylyl sulfate (R00509, EC 2.7.1.25). Catalysed by adenylylsulfate kinase: yisZ (DGMP_13640).
  1-Acyl-sn-glycerol 3-phosphate <=> Phosphatidate. Phosphatidate + CoA <=> 1-Acyl-sn-glycerol 3-phosphate + Acyl-CoA (R02241, EC 2.3.1.51). Catalysed by 1-acyl-sn-glycerol-3-phosphate acyltransferase: DGMP_23750, DGMP_29920.
  4-Amino-5-hydroxymethyl-2-methylpyrimidine diphosphate + 4-Methyl-5-(2-phosphooxyethyl)thiazole <=> Thiamin monophosphate. 4-Amino-5-hydroxymethyl-2-methylpyrimidine diphosphate + 4-Methyl-5-(2-phosphooxyethyl)thiazole <=> Diphosphate + Thiamin monophosphate (R03223, EC 2.5.1.3). Catalysed by thiamine-phosphate pyrophosphorylase: DGMP_34620.
  N-Acetylmuramate <=> N-Acetylmuramic acid alpha-1-phosphate. N-Acetylmuramate + ATP <=> N-Acetylmuramic acid alpha-1-phosphate + ADP (R11024, EC 2.7.1.221). Catalysed by N-acetylmuramate 1-kinase: DGMP_12320.
  Prephenate <=> Phenylpyruvate. Prephenate <=> Phenylpyruvate + H2O + CO2 (R01373, EC 4.2.1.51). Catalysed by prephenate dehydratase: pheA_2 (DGMP_30550); chorismate mutase / prephenate dehydratase: pheA_1.
  Phenylpyruvate <=> L-Phenylalanine. L-Phenylalanine + 2-Oxoglutarate <=> Phenylpyruvate + L-Glutamate (R00694, EC 2.6.1.1, 2.6.1.9). Catalysed by aspartate aminotransferase: aspC; histidinol-phosphate aminotransferase: hisC; aspartate aminotransferase: DGMP_12340, DGMP_37530.
  4-Aminobutanoate <=> Succinate semialdehyde. 4-Aminobutanoate + 2-Oxoglutarate <=> Succinate semialdehyde + L-Glutamate (R01648, EC 2.6.1.19). Catalysed by 4-aminobutyrate aminotransferase: argD_1 (DGMP_26850).
  L-Ornithine <=> D-Ornithine (R00672, EC 5.1.1.10). Catalysed by amino-acid racemase: DGMP_36960.
  L-Arogenate <=> L-Phenylalanine. L-Arogenate <=> L-Phenylalanine + H2O + CO2 (R00691, EC 4.2.1.51). Catalysed by prephenate dehydratase: pheA_2; chorismate mutase / prephenate dehydratase: pheA_1.
  L-Glutamate 5-semialdehyde <=> L-Glutamate. L-Glutamate 5-semialdehyde + NADP+ + H2O <=> L-Glutamate + NADPH + H+ (R13148, EC 1.2.1.88). Catalysed by 1-pyrroline-5-carboxylate dehydrogenase: DGMP_38810.
  UDP-glucuronate <=> UDP-D-xylose. UDP-glucuronate <=> UDP-D-xylose + CO2 (R01384, EC 4.1.1.35). Catalysed by UDP-glucuronate decarboxylase: DGMP_11480.
  CO <=> Acetyl-CoA. Acetyl-CoA + Tetrahydrosarcinapterin <=> CoA + 5-Methyl-H4SPT + CO (R10219). Catalysed by acetyl-CoA decarbonylase/synthase, CODH/ACS complex subunit delta: DGMP_17910; acetyl-CoA decarbonylase/synthase, CODH/ACS complex subunit gamma: DGMP_17870.
  Starch <=> D-Glucose 1-phosphate. Starch + Orthophosphate <=> Amylose + D-Glucose 1-phosphate (R02111, EC 2.4.1.1). Catalysed by glycogen phosphorylase: glgP (DGMP_24060); 4-alpha-glucanotransferase: DGMP_16200.
  UDP-glucuronate <=> UDP-D-galacturonate (R01385, EC 5.1.3.6). Catalysed by UDP-glucuronate 4-epimerase: DGMP_09240.
  UDP-N-acetyl-alpha-D-glucosamine <=> UDP-N-acetyl-D-mannosamine (R00420, EC 5.1.3.14). Catalysed by UDP-N-acetylglucosamine 2-epimerase (non-hydrolysing): wecB (DGMP_07570).
  Hexadecanoic acid <=> Palmitoyl-CoA. ATP + Hexadecanoic acid + CoA <=> AMP + Palmitoyl-CoA + Diphosphate (R01280, EC 6.2.1.3). Catalysed by long-chain-fatty-acid---CoA ligase: DGMP_02870, DGMP_30300, DGMP_31310, DGMP_37570.
  Ubiquinone + NADH + H+ => Ubiquinol + NAD+. Ubiquinone + NADH + H+ + 4 H+ <=> Ubiquinol + NAD+ + 4 H+ (R11945, EC 7.1.1.2). Catalysed by NADH-quinone oxidoreductase subunit A: nuoA (DGMP_32600); NADH-quinone oxidoreductase subunit B: DGMP_18410, nuoB (DGMP_32610); NADH-quinone oxidoreductase subunit C: DGMP_18420; NADH-quinone oxidoreductase subunit D: DGMP_18430; NADH-quinone oxidoreductase subunit E: nuoE-1 (DGMP_17760), nuoE (DGMP_32640); NADH-quinone oxidoreductase subunit F: nuoF (DGMP_32660); NADH-quinone oxidoreductase subunit G: nuoG (DGMP_32670); NADH-quinone oxidoreductase subunit H: nuoH (DGMP_32680); NADH-quinone oxidoreductase subunit I: nuoI (DGMP_18470), nuoI1 (DGMP_32700); NADH-quinone oxidoreductase subunit J: nuoJ-1 (DGMP_32710); NADH-quinone oxidoreductase subunit K: nuoK_1 (DGMP_18500), nuoK_2 (DGMP_32720); NADH-quinone oxidoreductase subunit L: nuoL-1 (DGMP_32730); NADH-quinone oxidoreductase subunit M: DGMP_18540, nuoM-1 (DGMP_32740); NADH-quinone oxidoreductase subunit N: nuoN (DGMP_18550), nuoN-1 (DGMP_32750); NAD(P)H-quinone oxidoreductase subunit 3: DGMP_18400; NADH-quinone oxidoreductase subunit C/D: DGMP_32620.
  D-Ribose 5-phosphate <=> 5-Phospho-alpha-D-ribose 1-diphosphate. ATP + D-Ribose 5-phosphate <=> AMP + 5-Phospho-alpha-D-ribose 1-diphosphate (R01049, EC 2.7.6.1). Catalysed by ribose-phosphate pyrophosphokinase: prsA_1 (DGMP_08810), prsA_2 (DGMP_25710).
  2-Oxoadipate <=> Glutaryl-CoA. 2-Oxoadipate + CoA + NAD+ <=> Glutaryl-CoA + CO2 + NADH + H+ (R01933, EC 1.2.1.-). Catalysed by dihydrolipoyl dehydrogenase: lpdA_1, lpdA_2.
  Malonyl-[acyl-carrier protein] + Hexadecanoyl-[acp] <=> 3-Oxostearoyl-[acp]. Hexadecanoyl-[acp] + Malonyl-[acyl-carrier protein] <=> 3-Oxostearoyl-[acp] + Acyl-carrier protein + CO2 (R07762, EC 2.3.1.179). Catalysed by 3-oxoacyl-[acyl-carrier-protein] synthase II: fabF-2, fabF_1, DGMP_23260, fabF_2, DGMP_23780.
  3-Oxostearoyl-[acp] <=> (3R)-3-Hydroxyoctadecanoyl-[acyl-carrier protein]. 3-Oxostearoyl-[acp] + NADPH + H+ <=> (3R)-3-Hydroxyoctadecanoyl-[acyl-carrier protein] + NADP+ (R07763, EC 1.1.1.100). Catalysed by 3-oxoacyl-[acyl-carrier protein] reductase: DGMP_11110, fabG_1, DGMP_16030, DGMP_23570, fabG_2.
  (3R)-3-Hydroxyoctadecanoyl-[acyl-carrier protein] <=> (2E)-Octadecenoyl-[acp]. (3R)-3-Hydroxyoctadecanoyl-[acyl-carrier protein] <=> (2E)-Octadecenoyl-[acp] + H2O (R07764, EC 2.3.1.-, 4.2.1.-). Catalysed by 3-hydroxyacyl-[acyl-carrier-protein] dehydratase: fabZ, DGMP_14200, DGMP_23280, DGMP_23620.
  (2E)-Octadecenoyl-[acp] <=> Octadecanoyl-[acyl-carrier protein]. (2E)-Octadecenoyl-[acp] + NADH + H+ <=> Octadecanoyl-[acyl-carrier protein] + NAD+ (R07765, EC 1.3.1.9). Catalysed by enoyl-[acyl-carrier protein] reductase I: fabI.
  Acetoacetyl-CoA <=> Acetoacetate. ATP + Acetoacetate + CoA <=> AMP + Diphosphate + Acetoacetyl-CoA (R01357, EC 6.2.1.16). Catalysed by acetoacetyl-CoA synthetase: acs_2 (DGMP_31370).
  Acetoacetyl-CoA <=> (S)-3-Hydroxybutanoyl-CoA. (S)-3-Hydroxybutanoyl-CoA + NADP+ <=> Acetoacetyl-CoA + NADPH + H+ (R01976, EC 1.1.1.157). Catalysed by 3-hydroxybutyryl-CoA dehydrogenase: DGMP_12200.
  3-Oxopropanoate <=> beta-Alanine. beta-Alanine + 2-Oxoglutarate <=> 3-Oxopropanoate + L-Glutamate (R00908, EC 2.6.1.19). Catalysed by 4-aminobutyrate aminotransferase: argD_1.
  Propanoyl-CoA <=> Propanoyl phosphate. Propanoyl-CoA + Orthophosphate <=> Propanoyl phosphate + CoA (R00921, EC 2.3.1.8). Catalysed by phosphate acetyltransferase: pta.
  Propanoyl-CoA <=> 2-Methylacetoacetyl-CoA. Propanoyl-CoA + Acetyl-CoA <=> CoA + 2-Methylacetoacetyl-CoA (R00927, EC 2.3.1.16). Catalysed by acetyl-CoA acyltransferase: DGMP_37590.
  L-Glutamate <=> L-Glutamine. L-Glutamine + H2O <=> L-Glutamate + Ammonia (R00256, EC 6.3.5.5). Catalysed by carbamoyl-phosphate synthase large subunit: carB; carbamoyl-phosphate synthase small subunit: carA.
  L-Glutamate <=> D-Glutamate (R00260, EC 5.1.1.3). Catalysed by glutamate racemase: murI (DGMP_05980).
  2-Oxoglutarate <=> L-Glutamate. 2 L-Glutamate + NADP+ <=> L-Glutamine + 2-Oxoglutarate + NADPH + H+ (R00114, EC 1.4.1.13). Catalysed by glutamate synthase (NADPH) large chain: DGMP_19270, DGMP_27680; glutamate synthase (NADPH) small chain: DGMP_04060, gltD, DGMP_32580.
  L-Glutamate <=> (S)-1-Pyrroline-5-carboxylate. (S)-1-Pyrroline-5-carboxylate + NAD+ + 2 H2O <=> L-Glutamate + NADH + H+ (R00707, EC 1.2.1.88). Catalysed by 1-pyrroline-5-carboxylate dehydrogenase: DGMP_38810.
  (4R)-4-Hydroxy-2-oxoglutarate <=> L-erythro-4-Hydroxyglutamate. L-erythro-4-Hydroxyglutamate + 2-Oxoglutarate <=> (4R)-4-Hydroxy-2-oxoglutarate + L-Glutamate (R05052, EC 2.6.1.1). Catalysed by aspartate aminotransferase: aspC; aspartate aminotransferase: DGMP_12340, DGMP_37530.
  L-erythro-4-Hydroxyglutamate <=> L-1-Pyrroline-3-hydroxy-5-carboxylate. L-1-Pyrroline-3-hydroxy-5-carboxylate + NAD+ + 2 H2O <=> L-erythro-4-Hydroxyglutamate + NADH + H+ (R04444, EC 1.2.1.88). Catalysed by 1-pyrroline-5-carboxylate dehydrogenase: DGMP_38810.
  L-erythro-4-Hydroxyglutamate <=> L-1-Pyrroline-3-hydroxy-5-carboxylate. L-1-Pyrroline-3-hydroxy-5-carboxylate + NADP+ + 2 H2O <=> L-erythro-4-Hydroxyglutamate + NADPH + H+ (R04445, EC 1.2.1.88). Catalysed by 1-pyrroline-5-carboxylate dehydrogenase: DGMP_38810.
  L-erythro-4-Hydroxyglutamate <=> L-4-Hydroxyglutamate semialdehyde. L-erythro-4-Hydroxyglutamate + NADH + H+ <=> L-4-Hydroxyglutamate semialdehyde + NAD+ + H2O (R05051, EC 1.2.1.88). Catalysed by 1-pyrroline-5-carboxylate dehydrogenase: DGMP_38810.
  (4R)-4-Hydroxy-2-oxoglutarate <=> L-erythro-4-Hydroxyglutamate. D-Aspartate + (4R)-4-Hydroxy-2-oxoglutarate <=> Oxaloacetate + L-erythro-4-Hydroxyglutamate (R05053, EC 2.6.1.21). Catalysed by D-alanine transaminase: DGMP_05240.
  Glyoxylate <=> Glycolate. Glycolate + Acceptor <=> Glyoxylate + Reduced acceptor (R00476, EC 1.1.99.14). Catalysed by glycolate dehydrogenase FAD-linked subunit: DGMP_17930, glcD-1; glycolate dehydrogenase iron-sulfur subunit: DGMP_17940, glcF-1.
  Glycine <=> L-Threonine. L-Threonine <=> Glycine + Acetaldehyde (R00751, EC 4.1.2.48). Catalysed by threonine aldolase: ltaA (DGMP_28090), DGMP_37300.
  Ammonia <=> Hydroxylamine. Ammonia + NAD+ + H2O <=> Hydroxylamine + NADH + H+ (R00143, EC 1.7.99.1). Catalysed by hydroxylamine reductase: DGMP_08340.
  Ammonia <=> Carbamoyl phosphate. ATP + Ammonia + HCO3- <=> ADP + Carbamoyl phosphate + H2O (R00150, EC 2.7.2.2). Catalysed by carbamate kinase: DGMP_31720.
  L-Aspartate <=> D-Aspartate (R00491, EC 5.1.1.13). Catalysed by aspartate racemase: DGMP_20720.
  Acetate <=> Acetyl-CoA. ATP + Acetate + CoA <=> ADP + Acetyl-CoA + Orthophosphate (R00229, EC 6.2.1.13). Catalysed by acetate---CoA ligase (ADP-forming) subunit beta: DGMP_38940; acetate---CoA ligase (ADP-forming): DGMP_33230.
  Acetate <=> Acetyl adenylate. ATP + Acetate <=> Diphosphate + Acetyl adenylate (R00316, EC 6.2.1.1). Catalysed by acetyl-CoA synthetase: acsA, acs_1.
  Acetyl adenylate <=> Acetyl-CoA. Acetyl adenylate + CoA <=> AMP + Acetyl-CoA (R00236, EC 6.2.1.1). Catalysed by acetyl-CoA synthetase: acsA, acs_1.
  Pyruvate <=> (R)-Lactate. (R)-Lactate + 2 Ferricytochrome c <=> Pyruvate + 2 Ferrocytochrome c + 2 H+ (R00197, EC 1.1.2.4). Catalysed by D-lactate dehydrogenase (cytochrome): DGMP_24530.
  Acetyl phosphate <=> Acetate. Acetyl phosphate + H2O <=> Acetate + Orthophosphate (R00317, EC 3.6.1.7). Catalysed by acylphosphatase: DGMP_09770.
  Pyruvate <=> L-Cysteine. L-Cysteine + H2O <=> Hydrogen sulfide + Pyruvate + Ammonia (R00782, EC 4.4.1.13). Catalysed by cysteine-S-conjugate beta-lyase: metC.
  L-Cystine <=> Thiocysteine. L-Cystine + H2O <=> Pyruvate + Ammonia + Thiocysteine (R02408, EC 4.4.1.13). Catalysed by cysteine-S-conjugate beta-lyase: metC.
  L-Cysteate <=> 3-Sulfopyruvate. L-Cysteate + 2-Oxoglutarate <=> 3-Sulfopyruvate + L-Glutamate (R02433, EC 2.6.1.1). Catalysed by aspartate aminotransferase: aspC; aspartate aminotransferase: DGMP_12340, DGMP_37530.
  Pyruvate <=> D-Alanine. D-Alanine + 2-Oxoglutarate <=> Pyruvate + D-Glutamate (R01148, EC 2.6.1.21). Catalysed by D-alanine transaminase: DGMP_05240.
  D-Alanine <=> D-Alanyl-D-alanine. ATP + 2 D-Alanine <=> ADP + Orthophosphate + D-Alanyl-D-alanine (R01150, EC 6.3.2.4). Catalysed by D-alanine-D-alanine ligase: ddl (DGMP_02970).
  Pyruvate <=> D-Alanine. D-Amino acid + Pyruvate <=> 2-Oxo acid + D-Alanine (R01344, EC 2.6.1.21). Catalysed by D-alanine transaminase: DGMP_05240.
  L-Cysteine <=> D-Cysteine (R00903, EC 5.1.1.10). Catalysed by amino-acid racemase: DGMP_36960.
  3-Sulfinylpyruvate <=> 3-Sulfino-L-alanine. 3-Sulfino-L-alanine + 2-Oxoglutarate <=> 3-Sulfinylpyruvate + L-Glutamate (R02619, EC 2.6.1.1). Catalysed by aspartate aminotransferase: aspC; aspartate aminotransferase: DGMP_12340, DGMP_37530.
  L-Cysteine + [Enzyme]-cysteine <=> [Enzyme]-S-sulfanylcysteine. [Enzyme]-cysteine + L-Cysteine <=> [Enzyme]-S-sulfanylcysteine + L-Alanine (R07460, EC 2.8.1.7). Catalysed by cysteine desulfurase: DGMP_15940.
  Sulfoacetaldehyde <=> Acetyl phosphate. Sulfoacetaldehyde + Orthophosphate <=> Acetyl phosphate + Sulfite (R05651, EC 2.3.3.15). Catalysed by sulfoacetaldehyde acetyltransferase: xsc (DGMP_28340).
  Taurine <=> Sulfoacetaldehyde. Taurine + Pyruvate <=> Sulfoacetaldehyde + L-Alanine (R05652, EC 2.6.1.77). Catalysed by taurine-pyruvate aminotransferase: yhxA (DGMP_28330).
  Mercaptopyruvate <=> L-Cysteine. L-Cysteine + 2-Oxoglutarate <=> Mercaptopyruvate + Glutamate (R00896, EC 2.6.1.1). Catalysed by aspartate aminotransferase: aspC; aspartate aminotransferase: DGMP_12340, DGMP_37530.
  Phosphoenolpyruvate <=> Pyruvate. Nucleoside triphosphate + Pyruvate <=> NDP + Phosphoenolpyruvate (R02320, EC 2.7.1.40). Catalysed by pyruvate kinase: pyk, DGMP_13630.
  Oxaloacetate <=> L-Aspartate. L-Aspartate + H2O + Oxygen <=> Oxaloacetate + Ammonia + Hydrogen peroxide (R00357, EC 1.4.3.16). Catalysed by L-aspartate oxidase: nadB.
  Oxaloacetate <=> Pyruvate. Oxaloacetate + 2 Sodium cation <=> Pyruvate + CO2 + 2 Sodium cation (R12212, EC 7.2.4.2). Catalysed by oxaloacetate decarboxylase (Na+ extruding) subunit alpha: DGMP_10800; oxaloacetate decarboxylase (Na+ extruding) subunit gamma: DGMP_33540; carboxybiotin decarboxylase: DGMP_10870, DGMP_33560.
  N,N-Dimethylglycine <=> Betaine. Betaine + Co(I) corrinoid protein <=> N,N-Dimethylglycine + Methyl-Co(III) corrinoid protein (R12787, EC 2.1.1.376). Catalysed by glycine betaine---corrinoid protein Co-methyltransferase: DGMP_29310.
  Glyoxylate <=> Glycolate. Glycolate + NAD+ <=> Glyoxylate + NADH + H+ (R00717, EC 1.1.1.29). Catalysed by glycerate dehydrogenase: hprA.
  2-Oxoglutarate <=> Succinyl-CoA. 2-Oxoglutarate + CoA + NAD+ <=> Succinyl-CoA + CO2 + NADH + H+ (R08549, EC 1.2.1.105). Catalysed by dihydrolipoyl dehydrogenase: lpdA_1, lpdA_2.
  L-Glutamine <=> D-Glutamine (R00579, EC 5.1.1.10). Catalysed by amino-acid racemase: DGMP_36960.
  2-Methylpropanoyl-CoA <=> 2-Methylprop-2-enoyl-CoA. 2-Methylpropanoyl-CoA + Acceptor <=> 2-Methylprop-2-enoyl-CoA + Reduced acceptor (R02661, EC 1.3.8.1). Catalysed by butyryl-CoA dehydrogenase: DGMP_12170.
  (S)-Methylmalonate semialdehyde <=> Propanoyl-CoA. (S)-Methylmalonate semialdehyde + CoA + NAD+ <=> Propanoyl-CoA + CO2 + NADH + H+ (R00935, EC 1.2.1.27). Catalysed by malonate-semialdehyde dehydrogenase (acetylating) / methylmalonate-semialdehyde dehydrogenase: DGMP_28310.
  (9Z,12Z,15Z)-Octadecatrienoic acid <=> Phosphatidylcholine. Phosphatidylcholine + H2O <=> 1-Acyl-sn-glycero-3-phosphocholine + (9Z,12Z,15Z)-Octadecatrienoic acid (R07859, EC 3.1.1.4). Catalysed by phospholipase A1/A2: DGMP_31210.
  (9Z,12Z,15Z)-Octadecatrienoic acid <=> Phosphatidylcholine. Phosphatidylcholine + H2O <=> 2-Acyl-sn-glycero-3-phosphocholine + (9Z,12Z,15Z)-Octadecatrienoic acid (R07860, EC 3.1.1.32). Catalysed by phospholipase A1/A2: DGMP_31210.
  D-Phenylalanine <=> Phenylpyruvate. D-Phenylalanine + 2-Oxoglutarate <=> Phenylpyruvate + D-Glutamate (R01582, EC 2.6.1.21). Catalysed by D-alanine transaminase: DGMP_05240.
  Itaconate <=> Itaconyl-CoA. ATP + Itaconate + CoA <=> ADP + Orthophosphate + Itaconyl-CoA (R02404, EC 6.2.1.5). Catalysed by succinyl-CoA synthetase alpha subunit: sucD; succinyl-CoA synthetase beta subunit: sucC.
  D-Fructose 6-phosphate <=> D-Fructose 1,6-bisphosphate. Diphosphate + D-Fructose 6-phosphate <=> Orthophosphate + D-Fructose 1,6-bisphosphate (R00764, EC 2.7.1.90). Catalysed by ATP-dependent phosphofructokinase / diphosphate-dependent phosphofructokinase: DGMP_03550, pfkA.
  GTP <=> Guanosine 3'-diphosphate 5'-triphosphate. ATP + GTP <=> AMP + Guanosine 3'-diphosphate 5'-triphosphate (R00429, EC 2.7.6.5). Catalysed by GTP diphosphokinase / guanosine-3',5'-bis(diphosphate) 3'-diphosphatase: DGMP_03620, relA (DGMP_05100).
  Guanosine 3',5'-bis(diphosphate) <=> GDP. Guanosine 3',5'-bis(diphosphate) + H2O <=> GDP + Diphosphate (R00336, EC 3.1.7.2). Catalysed by GTP diphosphokinase / guanosine-3',5'-bis(diphosphate) 3'-diphosphatase: DGMP_03620, relA.
  GDP <=> GTP. GTP + Pyruvate <=> GDP + Phosphoenolpyruvate (R00430, EC 2.7.1.40). Catalysed by pyruvate kinase: pyk, DGMP_13630.
  GTP <=> 3',5'-Cyclic GMP. GTP <=> 3',5'-Cyclic GMP + Diphosphate (R00434, EC 4.6.1.1). Catalysed by adenylate cyclase: DGMP_14410, DGMP_34480.
  Guanine <=> GMP. GMP + Diphosphate <=> Guanine + 5-Phospho-alpha-D-ribose 1-diphosphate (R01229, EC 2.4.2.22, 2.4.2.8). Catalysed by hypoxanthine phosphoribosyltransferase: hpt (DGMP_35570); xanthine phosphoribosyltransferase: gpt (DGMP_30680).
  Xanthine <=> Xanthosine 5'-phosphate. Xanthosine 5'-phosphate + Diphosphate <=> Xanthine + 5-Phospho-alpha-D-ribose 1-diphosphate (R02142, EC 2.4.2.22, 2.4.2.8). Catalysed by hypoxanthine phosphoribosyltransferase: hpt; xanthine phosphoribosyltransferase: gpt.
  Xanthosine 5'-phosphate <=> Xanthosine. Xanthosine 5'-phosphate + H2O <=> Xanthosine + Orthophosphate (R02719, EC 3.1.3.5). Catalysed by 5'-nucleotidase: DGMP_25650; 5'/3'-nucleotidase: surE; 5'-nucleotidase / UDP-sugar diphosphatase: DGMP_36810.
  dGTP <=> dGMP. dGTP + H2O <=> dGMP + Diphosphate (R01855, EC 3.6.1.-). Catalysed by XTP/dITP diphosphohydrolase: DGMP_34210.
  dGTP <=> Deoxyguanosine. dGTP + H2O <=> Deoxyguanosine + Triphosphate (R01856, EC 3.1.5.1). Catalysed by dGTPase: DGMP_06780, DGMP_21490.
  Deoxyguanosine <=> dGMP. dGMP + H2O <=> Deoxyguanosine + Orthophosphate (R01968, EC 3.1.3.5). Catalysed by 5'-nucleotidase: DGMP_25650; 5'/3'-nucleotidase: surE; 5'-nucleotidase / UDP-sugar diphosphatase: DGMP_36810.
  GTP <=> dGTP. GTP + Formate <=> dGTP + CO2 + H2O (R11633, EC 1.1.98.6). Catalysed by ribonucleoside-triphosphate reductase (formate): DGMP_36830.
  Dihydrofolate <=> Folate. Dihydrofolate + NAD+ <=> Folate + NADH + H+ (R02235, EC 1.5.1.3). Catalysed by dihydrofolate reductase: DGMP_37170.
  Folate <=> Tetrahydrofolate. Tetrahydrofolate + 2 NAD+ <=> Folate + 2 NADH + 2 H+ (R00937, EC 1.5.1.3). Catalysed by dihydrofolate reductase: DGMP_37170.
  Tetrahydrofolate <=> Folinic acid. Folinic acid + L-Glutamate <=> Tetrahydrofolate + N-Formyl-L-glutamate (R03189, EC 2.1.2.5). Catalysed by glutamate formiminotransferase / 5-formyltetrahydrofolate cyclo-ligase: DGMP_20080.
  Folinic acid <=> 5,10-Methenyltetrahydrofolate. ATP + Folinic acid + H+ <=> ADP + Orthophosphate + 5,10-Methenyltetrahydrofolate (R02301, EC 6.3.3.2). Catalysed by glutamate formiminotransferase / 5-formyltetrahydrofolate cyclo-ligase: DGMP_20080; 5-formyltetrahydrofolate cyclo-ligase: DGMP_17780.
  Tetrahydrofolate <=> 10-Formyltetrahydrofolate. L-Methionyl-tRNA + 10-Formyltetrahydrofolate <=> Tetrahydrofolate + N-Formylmethionyl-tRNA (R03940, EC 2.1.2.9). Catalysed by methionyl-tRNA formyltransferase: DGMP_31590.
  Tetrahydrofolate <=> 5,10-Methenyltetrahydrofolate. 5'-Phosphoribosylglycinamide + 5,10-Methenyltetrahydrofolate + H2O <=> 5'-Phosphoribosyl-N-formylglycinamide + Tetrahydrofolate (R04326, EC 2.1.2.2). Catalysed by phosphoribosylglycinamide formyltransferase 1: purN.
  Folate <=> Tetrahydrofolate. Tetrahydrofolate + 2 NADP+ <=> Folate + 2 NADPH + 2 H+ (R00940, EC 1.5.1.3). Catalysed by dihydrofolate reductase: DGMP_37170.
  Dihydrofolate <=> Folate. Dihydrofolate + NADP+ <=> Folate + NADPH + H+ (R02236, EC 1.5.1.3). Catalysed by dihydrofolate reductase: DGMP_37170.
  L-Methionine <=> Methanethiol. O-Acetyl-L-homoserine + Methanethiol <=> L-Methionine + Acetate (R00651, EC 2.5.1.49). Catalysed by O-acetylhomoserine (thiol)-lyase: DGMP_24080.
  Hydrogen sulfide <=> Thiosulfate. Thiosulfate + Menaquinol <=> Sulfite + Hydrogen sulfide + Menaquinone (R10149, EC 1.8.5.5). Catalysed by thiosulfate reductase / polysulfide reductase chain A: DGMP_14050, DGMP_21170, DGMP_32000.
  Adenylyl sulfate <=> P1,P4-Bis(5'-adenosyl)tetraphosphate. Adenylyl sulfate + ATP <=> Sulfate + P1,P4-Bis(5'-adenosyl)tetraphosphate (R01618, EC 2.7.7.53). Catalysed by ATP adenylyltransferase: DGMP_00890.
  AMP <=> Adenosine. ATP + Adenosine <=> ADP + AMP (R00185, EC 2.7.1.20). Catalysed by adenosine kinase: DGMP_30770.
  Adenosine <=> Adenine. Adenosine + Orthophosphate <=> Adenine + alpha-D-Ribose 1-phosphate (R01561, EC 2.4.2.1). Catalysed by purine-nucleoside/S-methyl-5'-thioadenosine phosphorylase / adenosine deaminase: DGMP_36330.
  AMP <=> Adenine. AMP + Diphosphate <=> Adenine + 5-Phospho-alpha-D-ribose 1-diphosphate (R00190, EC 2.4.2.7). Catalysed by adenine phosphoribosyltransferase: apt (DGMP_17450).
  P1,P4-Bis(5'-adenosyl)tetraphosphate <=> ADP. ADP + ATP <=> Orthophosphate + P1,P4-Bis(5'-adenosyl)tetraphosphate (R00126, EC 2.7.7.53). Catalysed by ATP adenylyltransferase: DGMP_00890.
  ATP <=> 3',5'-Cyclic AMP. ATP <=> 3',5'-Cyclic AMP + Diphosphate (R00089, EC 4.6.1.1). Catalysed by adenylate cyclase: DGMP_14410, DGMP_34480.
  3',5'-Cyclic AMP <=> AMP. 3',5'-Cyclic AMP + H2O <=> AMP (R00191, EC 3.1.4.53). Catalysed by 3',5'-cyclic-AMP phosphodiesterase: cpdA (DGMP_10130).
  dATP <=> dADP. dATP + Pyruvate <=> dADP + Phosphoenolpyruvate (R01138, EC 2.7.1.40). Catalysed by pyruvate kinase: pyk, DGMP_13630.
  dADP <=> dAMP. ATP + dAMP <=> ADP + dADP (R01547, EC 2.7.4.3). Catalysed by adenylate kinase: adk.
  dAMP <=> Deoxyadenosine. dAMP + H2O <=> Deoxyadenosine + Orthophosphate (R02088, EC 3.1.3.5). Catalysed by 5'-nucleotidase: DGMP_25650; 5'/3'-nucleotidase: surE; 5'-nucleotidase / UDP-sugar diphosphatase: DGMP_36810.
  ATP <=> dATP. ATP + Formate <=> dATP + CO2 + H2O (R11634, EC 1.1.98.6). Catalysed by ribonucleoside-triphosphate reductase (formate): DGMP_36830.
  L-Methionine <=> Methanethiol. L-Methionine + H2O <=> Methanethiol + Ammonia + 2-Oxobutanoate (R00654, EC 4.4.1.11). Catalysed by methionine-gamma-lyase: DGMP_20550.
  Cob(I)yrinate a,c diamide <=> Adenosyl cobyrinate a,c diamide. Cob(I)yrinate a,c diamide + ATP <=> Adenosyl cobyrinate a,c diamide + Triphosphate (R05220, EC 2.5.1.17). Catalysed by cob(I)alamin adenosyltransferase: cobA_1, cobA_2.
  1-(5'-Phosphoribosyl)-5-amino-4-imidazolecarboxamide <=> 5-Amino-4-imidazolecarboxyamide. 1-(5'-Phosphoribosyl)-5-amino-4-imidazolecarboxamide + Diphosphate <=> 5-Amino-4-imidazolecarboxyamide + 5-Phospho-alpha-D-ribose 1-diphosphate (R04378, EC 2.4.2.7). Catalysed by adenine phosphoribosyltransferase: apt.
  IMP <=> Hypoxanthine. IMP + Diphosphate <=> Hypoxanthine + 5-Phospho-alpha-D-ribose 1-diphosphate (R01132, EC 2.4.2.8). Catalysed by hypoxanthine phosphoribosyltransferase: hpt.
  Dimethylallyl diphosphate <=> tRNA containing 6-isopentenyladenosine. Dimethylallyl diphosphate + tRNA adenine <=> Diphosphate + tRNA containing 6-isopentenyladenosine (R01122, EC 2.5.1.75). Catalysed by tRNA dimethylallyltransferase: miaA (DGMP_14780).
  3-Methyl-2-oxobutanoic acid <=> L-Valine. L-Valine + Pyruvate <=> 3-Methyl-2-oxobutanoic acid + L-Alanine (R01215, EC 2.6.1.66). Catalysed by valine--pyruvate aminotransferase: avtA (DGMP_08640).
  2-Oxobutanoate <=> Propanoyl-CoA. 2 Oxidized ferredoxin + 2-Oxobutanoate + CoA <=> 2 Reduced ferredoxin + Propanoyl-CoA + CO2 + 2 H+ (R01199, EC 1.2.7.1). Catalysed by pyruvate ferredoxin oxidoreductase alpha subunit: porA_1, porA_2; pyruvate ferredoxin oxidoreductase beta subunit: DGMP_04080, DGMP_23560; pyruvate ferredoxin oxidoreductase delta subunit: DGMP_23540; pyruvate ferredoxin oxidoreductase gamma subunit: DGMP_04050; 2-oxoisovalerate/pyruvate ferredoxin oxidoreductase gamma subunit: DGMP_23530.
  (S)-3-Methyl-2-oxopentanoic acid <=> (S)-2-Methylbutanoyl-CoA. (S)-3-Methyl-2-oxopentanoic acid + CoA + 2 Oxidized ferredoxin <=> (S)-2-Methylbutanoyl-CoA + CO2 + 2 Reduced ferredoxin + H+ (R08567, EC 1.2.7.7). Catalysed by 2-oxoisovalerate/pyruvate ferredoxin oxidoreductase gamma subunit: DGMP_23530.
  D-Fructose 1-phosphate <=> Glycerone phosphate. D-Fructose 1-phosphate <=> Glycerone phosphate + D-Glyceraldehyde (R02568, EC 4.1.2.13). Catalysed by fructose-bisphosphate aldolase, class II: DGMP_09230.
  beta-D-Glucose <=> beta-D-Glucose 6-phosphate. ATP + beta-D-Glucose <=> ADP + beta-D-Glucose 6-phosphate (R01600, EC 2.7.1.2). Catalysed by glucokinase: glk.
  CTP <=> CMP. CTP + H2O <=> CMP + Diphosphate (R00515, EC 3.6.1.-). Catalysed by nucleoside triphosphate pyrophosphatase: DGMP_19550.
  CMP <=> Cytidine. CMP + H2O <=> Cytidine + Orthophosphate (R00511, EC 3.1.3.5). Catalysed by 5'-nucleotidase: DGMP_25650; 5'/3'-nucleotidase: surE; 5'-nucleotidase / UDP-sugar diphosphatase: DGMP_36810.
  CDP <=> CMP. ATP + CMP <=> ADP + CDP (R00512, EC 2.7.4.25). Catalysed by CMP/dCMP kinase: cmk (DGMP_34040).
  dCTP <=> dCMP. dCTP + H2O <=> dCMP + Diphosphate (R01668, EC 3.6.1.12). Catalysed by dCTP diphosphatase: DGMP_29940.
  dUDP <=> dUMP. ATP + dUMP <=> ADP + dUDP (R02098, EC 2.7.4.9). Catalysed by dTMP kinase: DGMP_10550.
  dUMP <=> dCMP. dCMP + H2O <=> dUMP + Ammonia (R01663, EC 3.5.4.12). Catalysed by dCMP deaminase: DGMP_14940.
  dUTP <=> UTP. UTP + Formate <=> dUTP + CO2 + H2O (R11635, EC 1.1.98.6). Catalysed by ribonucleoside-triphosphate reductase (formate): DGMP_36830.
  CTP <=> dCTP. CTP + Formate <=> dCTP + CO2 + H2O (R11636, EC 1.1.98.6). Catalysed by ribonucleoside-triphosphate reductase (formate): DGMP_36830.
  L-Lysine <=> (3S)-3,6-Diaminohexanoate (R00461, EC 5.4.3.2). Catalysed by lysine 2,3-aminomutase: DGMP_01880, yjeK (DGMP_15710).
  Glutaconyl-1-CoA <=> Crotonoyl-CoA. Glutaconyl-1-CoA <=> Crotonoyl-CoA + CO2 (R03028, EC 1.3.8.6, 7.2.4.5). Catalysed by carboxybiotin decarboxylase: DGMP_10870, DGMP_33560.
  D-Lysine <=> 6-Amino-2-oxohexanoate. D-Lysine + 2-Oxo acid <=> 6-Amino-2-oxohexanoate + D-Amino acid (R02851, EC 2.6.1.21). Catalysed by D-alanine transaminase: DGMP_05240.
  L-Serine <=> D-Serine (R00589, EC 5.1.1.10). Catalysed by amino-acid racemase: DGMP_36960.
  D-Serine <=> Pyruvate. D-Serine <=> Pyruvate + Ammonia (R00221, EC 4.3.1.18). Catalysed by D-serine dehydratase: dsdA (DGMP_32280).
  N-Acetyl-D-glucosamine <=> N-Acetyl-alpha-D-glucosamine 1-phosphate. N-Acetyl-D-glucosamine + ATP <=> N-Acetyl-alpha-D-glucosamine 1-phosphate + ADP (R08968, EC 2.7.1.162, 2.7.1.-). Catalysed by N-acetylmuramate 1-kinase: DGMP_12320.
  Chitobiose <=> N-Acetyl-D-glucosamine. Chitobiose + H2O <=> 2 N-Acetyl-D-glucosamine (R00022, EC 3.2.1.52). Catalysed by beta-N-acetylhexosaminidase: DGMP_07330.
  Uroporphyrinogen I <=> Coproporphyrinogen I. Uroporphyrinogen I <=> Coproporphyrinogen I + 4 CO2 (R04972, EC 4.1.1.37). Catalysed by uroporphyrinogen decarboxylase: hemE.
  Heme <=> Heme O. Heme + H2O + trans,trans-Farnesyl diphosphate <=> Heme O + Diphosphate (R07411, EC 2.5.1.141). Catalysed by heme o synthase: ctaB (DGMP_07880).
  Hydroxyproline <=> L-1-Pyrroline-3-hydroxy-5-carboxylate. Hydroxyproline + NAD+ <=> L-1-Pyrroline-3-hydroxy-5-carboxylate + NADH + H+ (R03291, EC 1.5.1.2). Catalysed by pyrroline-5-carboxylate reductase: DGMP_33650.
  Hydroxyproline <=> L-1-Pyrroline-3-hydroxy-5-carboxylate. Hydroxyproline + NADP+ <=> L-1-Pyrroline-3-hydroxy-5-carboxylate + NADPH + H+ (R03293, EC 1.5.1.2). Catalysed by pyrroline-5-carboxylate reductase: DGMP_33650.
  UMP <=> UTP. UTP + H2O <=> UMP + Diphosphate (R00662, EC 3.6.1.-). Catalysed by nucleoside triphosphate pyrophosphatase: DGMP_19550.
  UMP <=> Uridine. UMP + H2O <=> Uridine + Orthophosphate (R00963, EC 3.1.3.5). Catalysed by 5'-nucleotidase: DGMP_25650; 5'/3'-nucleotidase: surE; 5'-nucleotidase / UDP-sugar diphosphatase: DGMP_36810.
  UMP <=> Uracil. UMP + Diphosphate <=> Uracil + 5-Phospho-alpha-D-ribose 1-diphosphate (R00966, EC 2.4.2.9). Catalysed by uracil phosphoribosyltransferase: upp (DGMP_31070); pyrimidine operon attenuation protein / uracil phosphoribosyltransferase: pyrR (DGMP_09930).
  Thiamin diphosphate <=> Thiamin monophosphate. Thiamin diphosphate + H2O <=> Thiamin monophosphate + Orthophosphate (R00615, EC 3.6.1.-). Catalysed by ribosome biogenesis GTPase / thiamine phosphate phosphatase: rsgA.
  Thiamin diphosphate <=> Thiamin triphosphate. Thiamin diphosphate + ADP <=> Thiamin triphosphate + AMP (R11319, EC 2.7.4.3). Catalysed by adenylate kinase: adk.
  Menaquinone <=> Menaquinol. Menaquinone + H+ + NADH <=> Menaquinol + NAD+ (R02964, EC 1.6.5.2). Catalysed by NAD(P)H dehydrogenase (quinone): DGMP_07790.
  2-Polyprenyl-6-methoxy-1,4-benzoquinone <=> 2-Polyprenyl-3-methyl-6-methoxy-1,4-benzoquinone. 2-Polyprenyl-6-methoxy-1,4-benzoquinone + S-Adenosyl-L-methionine <=> 2-Polyprenyl-3-methyl-6-methoxy-1,4-benzoquinone + S-Adenosyl-L-homocysteine (R08774). Catalysed by demethylmenaquinone methyltransferase / 2-methoxy-6-polyprenyl-1,4-benzoquinol methylase: menG.
  Links Ubiquinol and Ubiquinone. 2 Ubiquinol + Oxygen + 4 H+ <=> 2 Ubiquinone + 2 H2O + 4 H+ (R11325, EC 7.1.1.7). Catalysed by cytochrome bd ubiquinol oxidase subunit I: cydA (DGMP_31650); cytochrome bd ubiquinol oxidase subunit II: cydB (DGMP_31640).
  L-Aspartate 4-semialdehyde <=> L-Homocysteine. Hydrogen sulfide + L-Aspartate 4-semialdehyde + 2 Reduced ferredoxin + 2 H+ <=> L-Homocysteine + H2O + 2 Oxidized ferredoxin (R12505, EC 2.8.1.16). Catalysed by L-aspartate semialdehyde sulfurtransferase: DGMP_14500; L-aspartate semialdehyde sulfurtransferase ferredoxin: DGMP_00550.
  meso-2,6-Diaminoheptanedioate <=> UDP-N-acetylmuramoyl-L-alanyl-gamma-D-glutamyl-meso-2,6-diaminopimelate. ATP + UDP-N-acetylmuramoyl-L-alanyl-D-glutamate + meso-2,6-Diaminoheptanedioate <=> ADP + Orthophosphate + UDP-N-acetylmuramoyl-L-alanyl-gamma-D-glutamyl-meso-2,6-diaminopimelate (R02788, EC 6.3.2.13). Catalysed by MurE/MurF fusion protein: murE (DGMP_07010).
